One subsystem of Path2Models BMID000000141168, a genome-scale metabolic model of Acidithiobacillus caldus (strain SM-1): 1 reaction and 1 gene.
The model assigns no subsystems; reactions are grouped by the KEGG pathway of their KEGG reaction, so a group may be only a fragment of its pathway. Arrows are two-way because the pipeline did not curate directions.

1. Cyanuric acid amidohydrolase, EC 3.5.2.15
   H(+) + biuret + bicarbonate <=> cyanuric acid + 2 H2O  (intracellular)
   Genes: atzD [Atc_m024]
   KEGG R05561

Subsystem: Atrazine degradation